gluconeogenesis III in Dorea formicigenerans ATCC 27755
Subsystem of Generated by homology with MetaCyc database (JunGeng/Microbiota-D3), a genome-scale metabolic model of Dorea formicigenerans ATCC 27755. It holds 7 reactions and 9 genes.

1. fructose-bisphosphate aldolase;fructose-1,6-bisphosphate aldolase;D-fructose-1,6-bisphosphate D-glyceraldehyde-3-phosphate-lyase (glycerone-phosphate-forming);fructose bisphosphate aldolase;D-fructose 1,6-bisphosphate aldolase (F16ALDOLASE-RXN), EC 4.1.2.13
   beta-D-fructose 1,6-bisphosphate ⇌ glycerone phosphate + D-glyceraldehyde 3-phosphate  (system)
   Genes: fba

2. triose phosphate isomerase;D-glyceraldehyde-3-phosphate aldose-ketose-isomerase;triosephosphate isomerase;triose-phosphate isomerase (TRIOSEPISOMERIZATION-RXN), EC 5.3.1.1
   D-glyceraldehyde 3-phosphate ⇌ glycerone phosphate  (system)
   Genes: NQ560_RS08210 or tpiA

3. glyceraldehyde-3-phosphate dehydrogenase;NAD-dependent glyceraldehyde-3-phosphate dehydrogenase;NAD+-dependent glyceraldehyde-3-phosphate dehydrogenase;glyceraldehyde 3-phosphate dehydrogenase (GAPOXNPHOSPHN-RXN), EC 1.2.1.12
   D-glyceraldehyde 3-phosphate + NAD+ + phosphate ⇌ 3-phospho-D-glyceroyl-phosphate + NADH + H+  (system)
   Genes: gap or gap

4. phosphoglycerate kinase;3-phosphoglycerate kinase (PHOSGLYPHOS-RXN), EC 2.7.2.3
   ATP + 3-phospho-D-glycerate ⇌ ADP + 3-phospho-D-glyceroyl-phosphate  (system)
   Genes: NQ560_RS08210

5. enolase;phosphoglycerate enolase;phosphopyruvate hydratase (2PGADEHYDRAT-RXN), EC 4.2.1.11
   2-phospho-D-glycerate ⇌ phosphoenolpyruvate + H2O  (system)
   Genes: eno

6. pyruvate carboxylase (PYRUVATE-CARBOXYLASE-RXN), EC 6.4.1.1
   ATP + hydrogencarbonate + pyruvate → ADP + oxaloacetate + H+ + phosphate  (system)
   Genes: NQ560_RS07230 or NQ560_RS13485 or NQ560_RS03415

7. phosphohexose isomerase;phosphoglucose isomerase;glucose-6-phosphate isomerase;Glucose-6-phosphate isomerase;glucose 6-phosphate isomerase (PGLUCISOM-RXN), EC 5.3.1.9
   D-glucose-6-phosphate ⇌ beta-D-fructofuranose 6-phosphate  (system)
   Genes: NQ560_RS14670